Pentose phosphate pathway in Staphylococcus epidermidis NIHLM020
Subsystem of AGORA2 Staphylococcus epidermidis NIHLM020, a genome-scale metabolic model of Staphylococcus epidermidis NIHLM020, version 2.01. It holds 21 reactions and 29 genes.

reaction | equation | compartment | EC | gene rule | PMID
Deoxyribokinase | ATP + 2-deoxy-D-ribose -> 2-deoxy-D-ribose 5-phosphate(2-) + ADP + H+ | cytosol | 2.7.1.15 | HMPREF9981_RS01430 or WP_001832325.1 | -
2-Deoxy-D-ribose-5-phosphate acetaldehyde-lyase | 2-deoxy-D-ribose 5-phosphate(2-) <-> Acetaldehyde + Glyceraldehyde 3-phosphate | cytosol | 4.1.2.4 | HMPREF9981_RS02805 or hxlA [WP_001832167.1] | -
Transaldolase | Glyceraldehyde 3-phosphate + Sedoheptulose 7-phosphate <-> D-Erythrose 4-phosphate + D-Fructose 6-phosphate | cytosol | 2.2.1.2 | 979213.3.638_41.peg | -
Sedoheptulose 1,7-bisphosphate D-glyceraldehyde-3-phosphate-lyase | Sedoheptulose 1,7-bisphosphate <-> Dihydroxyacetone phosphate + D-Erythrose 4-phosphate | cytosol | 4.1.2.13 | HMPREF9981_RS02870 or HMPREF9981_RS03340 | -
Transketolase | D-Erythrose 4-phosphate + D-xylulose 5-phosphate(2-) <-> D-Fructose 6-phosphate + Glyceraldehyde 3-phosphate | cytosol | 2.2.1.1 | 979213.3.832_42.peg | -
Transketolase | alpha-D-Ribose 5-phosphate + D-xylulose 5-phosphate(2-) <-> Glyceraldehyde 3-phosphate + Sedoheptulose 7-phosphate | cytosol | 2.2.1.1 | 979213.3.832_42.peg | -
ATPSedoheptulose 7-phosphate 1-phosphotransferase | ATP + Sedoheptulose 7-phosphate -> ADP + H+ + Sedoheptulose 1,7-bisphosphate | cytosol | 2.7.1.11 | HMPREF9981_RS08360 or (HMPREF9981_RS09310 or WP_002456016.1 or HMPREF9981_RS09305) | -
2-Deoxy-D-Ribose 1-Phosphate 1, 5-Phosphomutase Ec:5.4.2.7 | 2-Deoxy-D-ribose 1-phosphate <-> 2-deoxy-D-ribose 5-phosphate(2-) | cytosol | 5.4.2.7 | WP_002495578.1 or HMPREF9981_RS02815 | -
beta-D-Glucose-6-phosphateNADP+ 1-oxoreductase | beta-D-glucose 6-phosphate + NADP+ <-> 6-phospho-D-glucono-1,5-lactone + H+ + NADPH | cytosol | 1.1.1.49 | 979213.3.97_46.peg or 979213.3.99_46.peg | -
6-Phosphogluconolactonase | 6-phospho-D-glucono-1,5-lactone + H2O -> 6-Phospho-D-gluconate + H+ | cytosol | 3.1.1.31 | 979213.3.1806_32.peg | -
Phosphogluconate Dehydrogenase | 6-Phospho-D-gluconate + NADP+ -> CO2 + NADPH + D-ribulose 5-phosphate(2-) | cytosol | 1.1.1.351, 1.1.1.44 | 979213.3.992_18.peg | -
Ribulose 5-Phosphate 3-Epimerase | D-ribulose 5-phosphate(2-) <-> D-xylulose 5-phosphate(2-) | cytosol | 5.1.3.1 | rpe [WP_001830173.1] or HMPREF9981_RS07415 | -
glucose 6-phosphate dehydrogenase | D-Glucose 6-phosphate + NADP+ -> 6-phospho-D-glucono-1,5-lactone + H+ + NADPH | cytosol | - | 979213.3.97_46.peg or 979213.3.99_46.peg | -
gluconokinase | ATP + D-gluconate -> 6-Phospho-D-gluconate + ADP + H+ | cytosol | 2.7.1.12 | HMPREF9981_RS03585 or HMPREF9981_RS03585 | -
Phosphopentomutase | alpha-D-Ribose 1-phosphate <-> alpha-D-Ribose 5-phosphate | cytosol | 5.4.2.-, 5.4.2.2, 5.4.2.7 | WP_002495578.1 or HMPREF9981_RS02815 | -
Phosphoribosylpyrophosphate Synthetase | ATP + alpha-D-Ribose 5-phosphate <-> AMP + H+ + 5-Phospho-alpha-D-ribose 1-diphosphate | cytosol | 2.7.6.1 | HMPREF9981_RS01140 or EQW00_RS11410 [WP_001832233.1] | -
Ribokinase | ATP + D-ribose -> ADP + H+ + alpha-D-Ribose 5-phosphate | cytosol | 2.7.1.15 | HMPREF9981_RS01430 or WP_001832325.1 | -
D-Ribulokinase | ATP + D-ribulose -> ADP + H+ + D-ribulose 5-phosphate(2-) | cytosol | 2.7.1.47 | (HMPREF9981_RS10830 or EQW00_RS03080 [WP_002456635.1]) or (WP_001829971.1 or HMPREF9981_RS03015) | -
L-ribulokinase (L-ribulose) | ATP + L-Ribulose -> ADP + H+ + L-Ribulose 5-phosphate | cytosol | 2.7.1.16 | EQW00_RS03080 [WP_002456635.1] or HMPREF9981_RS10830 | -
Xylitol Dehydrogenase (D-Xyulose-Forming) | NAD+ + xylitol <-> H+ + NADH + D-xylulose | cytosol | 1.1.1.9 | HMPREF9981_RS09280 | -
Xylulokinase | ATP + D-xylulose -> ADP + H+ + D-xylulose 5-phosphate(2-) | cytosol | 2.7.1.17 | HMPREF9981_RS01435 | -

Genes: HMPREF9981_RS01430, WP_001832325.1, HMPREF9981_RS02805, hxlA, HMPREF9981_RS02870, HMPREF9981_RS03340, 979213.3.97_46.peg, 979213.3.99_46.peg, 979213.3.992_18.peg, HMPREF9981_RS03585, HMPREF9981_RS08360, HMPREF9981_RS09310, WP_002456016.1, HMPREF9981_RS09305, 979213.3.1806_32.peg, WP_002495578.1, HMPREF9981_RS02815, HMPREF9981_RS01140, EQW00_RS11410, HMPREF9981_RS10830, EQW00_RS03080, WP_001829971.1, HMPREF9981_RS03015, rpe, HMPREF9981_RS07415, 979213.3.638_41.peg, 979213.3.832_42.peg, HMPREF9981_RS01435, HMPREF9981_RS09280